One subsystem of RA7 (SystemsBioinformatics/pub-data), a genome-scale metabolic model of Pseudomonas putida KT2440: 3 reactions and 4 genes.

reaction | equation | compartment | EC | gene rule | PMID
dihydropteroate synthase;(2-amino-4-hydroxy-7,8-dihydropteridin-6-yl)methyl-diphosphate:4-aminobenzoate 2-amino-4-hydroxydihydropteridine-6-methenyltransferase | (7,8-dihydropterin-6-yl)methyl diphosphate + 4-aminobenzoate -> 7,8-dihydropteroate + diphosphate | system | 2.5.1.15 | PP_4717 | -
dihydrofolate synthetase;folylpolyglutamate synthase | 7,8-dihydropteroate + ATP + L-glutamate -> ADP + 7,8-dihydrofolate monoglutamate + H+ + phosphate | system | 6.3.2.12 | PP_1997 | -
dihydrofolate reductase | DIHYDROFOLATE-GLU-N + NADPH + H+ -> NADP+ + H4PteGlun | system | 1.5.1.3 | PP_4632 or PP_5132 | -

Subsystem: tetrahydrofolate biosynthesis